Glyoxylate and dicarboxylate metabolism in Rhodanobacter denitrificans
Subsystem of KBase model GCF_000230695.2, a genome-scale metabolic model of Rhodanobacter denitrificans. It holds 9 reactions and 11 genes.
The model file names no subsystems; reactions are grouped by the subsystem or pathway that their identifiers have in BiGG, VMH, KEGG or MetaCyc, so a group may be only a fragment of its pathway.

- NAD + Glycerate <=> NADH + H+ + Tartronate semialdehyde in the cytosol. (R)-Glycerate:NAD+ oxidoreductase (EC 1.1.1.60), encoded by R2APBS1_RS13060.
- NADP + Glycerate <=> NADPH + H+ + Tartronate semialdehyde in the cytosol. (R)-Glycerate:NADP+ oxidoreductase (EC 1.1.1.60), encoded by R2APBS1_RS13060.
- Isocitrate <=> Succinate + Glyoxalate in the cytosol. isocitrate glyoxylate-lyase (succinate-forming) (EC 4.1.3.1), encoded by R2APBS1_RS17500.
- H2O + NAD + Glyoxalate <=> NADH + 2 H+ + Oxalate in the cytosol. aldehyde dehydrogenase (glyoxylate, NAD), encoded by R2APBS1_RS01295 and R2APBS1_RS00470.
- 4-Hydroxy-2-oxoglutarate <=> Pyruvate + Glyoxalate in the cytosol. 4-hydroxy-2-oxoglutarate glyoxylate-lyase (pyruvate-forming) (EC 4.1.3.16, 4.1.3.42), encoded by R2APBS1_RS00615.
- NADP + (R)-3-Hydroxybutanoyl-CoA <=> NADPH + H+ + Acetoacetyl-CoA in the cytosol. (R)-3-Hydroxybutanoyl-CoA:NADP+ oxidoreductase (EC 1.1.1.36), encoded by R2APBS1_RS13420 and R2APBS1_RS12930 and R2APBS1_RS11655.
- 2 H2O2 => 2 H2O + O2 in the cytosol. hydrogen-peroxide:hydrogen-peroxide oxidoreductase (EC 1.11.1.21, 1.11.1.6), encoded by R2APBS1_RS12830.
- 2 L-Glutamate + 2 Oxidizedferredoxin <=> 2-Oxoglutarate + L-Glutamine + 2 H+ + 2 Reducedferredoxin in the cytosol. L-Glutamate:ferredoxin oxidoreductase (transaminating) (EC 1.4.7.1), encoded by R2APBS1_RS13210.
- H2O + 2-Phosphoglycolate => Phosphate + Glycolate in the cytosol. 2-Phosphoglycolate phosphohydrolase (EC 3.1.3.18), encoded by R2APBS1_RS02700.

Genes: R2APBS1_RS13060, R2APBS1_RS17500, R2APBS1_RS13420, R2APBS1_RS12930, R2APBS1_RS11655, R2APBS1_RS01295, R2APBS1_RS00470, R2APBS1_RS12830, R2APBS1_RS00615, R2APBS1_RS13210, R2APBS1_RS02700